PRPP Biosynthesis (SMP0426749)

Organism: Chlamydia trachomatis 434/Bu
Category: Metabolite Pathway / Metabolic
Propagated by homology from SMP0000926

Description:
The biosynthesis of phosphoribosyl pyrophosphate begins as a product of the pentose phosphate and D-ribose 5-phosphate interaction. When catalyzed with a phosphopentomutase, the product is a ribose 1-phosphate. Ribose 1-phosphate can interact spontaneously with ATP resulting in a release of hydrogen ion, ADP and a ribose 1,5-biphosphate. Ribose 1,5-biphosphate is then phosphorylated through a ribose 1,5-bisphosphokinase resulting in the release of ADP and phosphoribosyl pyrophosphate. Phosphoribosyl pyrophosphate will then participate in the purine nucleotides de novo biosynthesis pathway. Alternatively pentose phosphate and D-ribose 5-phosphate's interaction can be phosphorylated through an ATP driven ribose-phosphate diphosphokinase resulting in a release of a hydrogen ion, an AMP and a phosphoribosyl pyrophosphate which will again participate in the purine nucleotides de novo biosynthesis pathway.